Cardiolipin Biosynthesis CL(a-13:0/a-25:0/a-17:0/i-12:0) (SMP0044994, PW045898)

Organism: Homo sapiens
Category: Disease

Steps:
1. NADH + Dihydroxyacetone phosphate + Hydrogen Ion => NAD + Glycerol 3-phosphate; catalysed by Glycerol-3-phosphate dehydrogenase [NAD(+)], cytoplasmic (GPD1)
2. Anteisotridecanoyl-CoA + Glycerol 3-phosphate => Coenzyme A + LPA(a-13:0/0:0); catalysed by Glycerol-3-phosphate acyltransferase 1, mitochondrial (GPAM)
3. Anteisopentacosanoyl-CoA + LPA(a-13:0/0:0) => Coenzyme A + PA(a-13:0/a-25:0); catalysed by 1-acyl-sn-glycerol-3-phosphate acyltransferase epsilon (AGPAT5)
4. Cytidine triphosphate + PA(a-13:0/a-25:0) => CDP-DG(a-13:0/a-25:0) + Pyrophosphate; catalysed by Phosphatidate cytidylyltransferase 2 (CDS2); EC 2.7.7.41
5. CDP-DG(a-13:0/a-25:0) + Glycerol 3-phosphate => PGP(a-13:0/a-25:0) + Cytidine monophosphate; catalysed by CDP-diacylglycerol--glycerol-3-phosphate 3-phosphatidyltransferase, mitochondrial (PGS1); EC 2.7.8.5
6. PGP(a-13:0/a-25:0) + Water => PG(a-13:0/a-25:0) + Phosphate; catalysed by Phosphatidylglycerophosphatase and protein-tyrosine phosphatase 1 (PTPMT1)
7. PG(a-13:0/a-25:0) + CDP-DG(a-17:0/i-12:0) => Cytidine monophosphate + CL(a-13:0/a-25:0/a-17:0/i-12:0); catalysed by Cardiolipin synthase (CRLS1)

Linked pathways:
Glycolysis via Dihydroxyacetone phosphate

Proteins:
Phosphatidate cytidylyltransferase 2 (CDS2, O95674); Cardiolipin synthase (CRLS1, Q9UJA2); CDP-diacylglycerol--glycerol-3-phosphate 3-phosphatidyltransferase, mitochondrial (PGS1, Q32NB8); Glycerol-3-phosphate acyltransferase 1, mitochondrial (GPAM, Q9HCL2); Glycerol-3-phosphate dehydrogenase [NAD(+)], cytoplasmic (GPD1, P21695); Phosphatidylglycerophosphatase and protein-tyrosine phosphatase 1 (PTPMT1, Q8WUK0); 1-acyl-sn-glycerol-3-phosphate acyltransferase epsilon (AGPAT5, Q9NUQ2)

Metabolites:
Anteisopentacosanoyl-CoA; Anteisotridecanoyl-CoA; CDP-DG(a-13:0/a-25:0); CDP-DG(a-17:0/i-12:0); CL(a-13:0/a-25:0/a-17:0/i-12:0); Coenzyme A; Cytidine monophosphate; Cytidine triphosphate; Dihydroxyacetone phosphate; Glycerol 3-phosphate; Hydrogen Ion; LPA(a-13:0/0:0); NAD; NADH; PA(a-13:0/a-25:0); PG(a-13:0/a-25:0); PGP(a-13:0/a-25:0); Phosphate; Pyrophosphate; Water

Description:
Cardiolipin (CL) is an important component of the inner mitochondrial membrane where it constitutes about 20% of the total lipid composition. It is essential for the optimal function of numerous enzymes that are involved in mitochondrial energy metabolism. (Wikipedia) Cardiolipin biosynthesis occurs mainly in the mitochondria, but there also exists an alternative synthesis route for CDP-diacylglycerol that takes place in the endoplasmic reticulum. This second route may supplement this pathway. All membrane-localized enzymes are coloured dark green in the image. First, dihydroxyacetone phosphate (or glycerone phosphate) from glycolysis is used by the cytosolic enzyme glycerol-3-phosphate dehydrogenase [NAD(+)] to synthesize sn-glycerol 3-phosphate. Second, the mitochondrial outer membrane enzyme glycerol-3-phosphate acyltransferase esterifies an acyl-group to the sn-1 position of sn-glycerol 3-phosphate to form 1-acyl-sn-glycerol 3-phosphate (lysophosphatidic acid or LPA). Third, the enzyme 1-acyl-sn-glycerol-3-phosphate acyltransferase converts LPA into phosphatidic acid (PA or 1,2-diacyl-sn-glycerol 3-phosphate) by esterifying an acyl-group to the sn-2 position of the glycerol backbone. PA is then transferred to the inner mitochondrial membrane to continue cardiolipin synthesis. Fourth, magnesium-dependent phosphatidate cytidylyltransferase catalyzes the conversion of PA into CDP-diacylglycerol. Fifth, CDP-diacylglycerol--glycerol-3-phosphate 3-phosphatidyltransferase synthesizes phosphatidylglycerophosphate (PGP). Sixth, phosphatidylglycerophosphatase and protein-tyrosine phosphatase dephosphorylates PGP to form phosphatidylglycerol (PG). Last, cardiolipin synthase catalyzes the synthesis of cardiolipin by transferring a phosphatidyl group from a second CDP-diacylglycerol to PG. It requires a divalent metal cation cofactor. Newly synthesized cardiolipins undergo remodeling, a process carried out by the enzyme tafazzin. A mutated tafazzin gene disrupts this post-synthetic remodeling and causes Barth syndrome (BTHS), an X-linked human disease (PMID: 16973164). BTHS patients seem to lack acyl specificity and consequently, many potential cardiolipin species can exist (PMID: 16226238).

References:
PMID 16678169, PMID 21173190, PMID 22409430, PMID 18238778, PMID 16460752, PMID 24549054, PMID 7772607, PMID 14702039, PMID 17974005